Arginine and proline metabolism in Bifidobacterium bifidum (metagenomic species pangenome msp_0419)
Subsystem of Gut microbiome atlas model msp_0419, a genome-scale metabolic model of Bifidobacterium bifidum (metagenomic species pangenome msp_0419). It holds 32 reactions.
The model file names no subsystems; reactions are grouped by the subsystem or pathway that their identifiers have in BiGG, VMH, KEGG or MetaCyc, so a group may be only a fragment of its pathway.

- H2O + L-Arginine → Ornithine + Urea in the cytosol. L-Arginine amidinohydrolase (EC 3.5.3.1), no gene assigned.
- Ornithine + H+ → CO2 + Putrescine in the cytosol. L-Ornithine carboxy-lyase (EC 4.1.1.17), no gene assigned.
- Acetyl-CoA + Putrescine → CoA + H+ + N-Acetylputrescine in the cytosol. Acetyl-CoA:alkane-alpha,omega-diamine N-acetyltransferase (EC 2.3.1.57), no gene assigned.
- H2O + O2 + N-Acetylputrescine → NH3 + H2O2 + N4-Acetylaminobutanal in the cytosol. N-Acetylputrescine:oxygen (EC 1.4.3.4), no gene assigned.
- H2O + NAD + N4-Acetylaminobutanal → NADH + 2 H+ + 4-Acetamidobutanoate in the cytosol. N4-Acetylaminobutanal:NAD+ oxidoreductase (EC 1.2.1.3), no gene assigned.
- 2-Oxoglutarate + Putrescine ⇌ L-Glutamate + 4-Aminobutanal in the cytosol. putrescine:2-oxoglutarate aminotransferase (EC 2.6.1.29, 2.6.1.82), no gene assigned.
- ATP + L-Glutamate + H+ ⇌ ADP + L-Glutamyl 5-phosphate in the cytosol. ATP:L-glutamate 5-phosphotransferase (EC 2.7.2.11), no gene assigned.
- NADP + Phosphate + L-Glutamate5-semialdehyde ⇌ NADPH + L-Glutamyl 5-phosphate in the cytosol. L-Glutamate-5-semialdehyde:NADP+ 5-oxidoreductase (phosphorylationg) (EC 1.2.1.41), no gene assigned.
- Acetyl-CoA + L-Glutamate → CoA + H+ + N-Acetyl-L-glutamate in the cytosol. Acetyl-CoA:L-glutamate N-acetyltransferase (EC 2.3.1.1), no gene assigned.
- L-Glutamate + N-Acetylornithine ⇌ Ornithine + N-Acetyl-L-glutamate in the cytosol. N2-Acetyl-L-ornithine:L-glutamate N-acetyltransferase (EC 2.3.1.35), no gene assigned.
- Ornithine → NH3 + H+ + L-Proline in the cytosol. L-Ornithine ammonia-lyase(cyclizing) (EC 4.3.1.12), no gene assigned.
- NAD + L-Proline ⇌ NADH + H+ + 1-Pyrroline-5-carboxylate in the cytosol. L-Proline:NAD+ 5-oxidoreductase (EC 1.5.1.2), no gene assigned.
- NADP + L-Proline ⇌ NADPH + H+ + 1-Pyrroline-5-carboxylate in the cytosol. L-Proline:NADP+ 5-oxidoreductase (EC 1.5.1.2), no gene assigned.
- L-Proline ⇌ D-Proline in the cytosol. L-Proline racemase (EC 5.1.1.4), no gene assigned.
- Ornithine + Carbamoylphosphate → Phosphate + 2 H+ + Citrulline in the cytosol. Carbamoyl-phosphate:L-ornithine carbamoyltransferase (EC 2.1.3.3), no gene assigned.
- ATP + H+ + N-Acetyl-L-glutamate ⇌ ADP + n-acetylglutamyl-phosphate in the cytosol. ATP:N-acetyl-L-glutamate 5-phosphotransferase (EC 2.7.2.8), no gene assigned.
- NADP + Phosphate + 2-Acetamido-5-oxopentanoate ⇌ NADPH + n-acetylglutamyl-phosphate in the cytosol. N-Acetyl-L-glutamate-5-semialdehyde:NADP+ 5-oxidoreductase (EC 1.2.1.38), no gene assigned.
- 2-Oxoglutarate + N-Acetylornithine ⇌ L-Glutamate + 2-Acetamido-5-oxopentanoate in the cytosol. N2-Acetyl-L-ornithine:2-oxoglutarate aminotransferase (EC 2.6.1.11), no gene assigned.
- H2O + NADP + 4-Aminobutanal → NADPH + 2 H+ + GABA in the cytosol. 4-Aminobutyraldehyde:NAD+ oxidoreductase (EC 1.2.1.3), no gene assigned.
- ATP + L-Histidine + GABA → PPi + AMP + Homocarnosine in the cytosol. L-Histidine:4-aminobutanoate ligase (AMP-forming) (EC 6.3.2.11), no gene assigned.
- H2O + Homocarnosine ⇌ L-Histidine + GABA in the cytosol. alpha-Aminobutyryl histidine hydrolase (EC 3.4.13.3), no gene assigned.
- H2O + NAD + 4-Aminobutanal → NADH + 2 H+ + GABA in the cytosol. 4-aminobutanal:NAD+ 1-oxidoreductase (EC 1.2.1.19, 1.2.1.3), no gene assigned.
- L-Arginine + H+ → CO2 + Agmatine in the cytosol. L-Arginine carboxy-lyase (EC 4.1.1.19), no gene assigned.
- H2O + Agmatine → NH3 + N-Carbamoylputrescine in the cytosol. Agmatine iminohydrolase (EC 3.5.3.12), no gene assigned.
- H2O + 2 H+ + N-Carbamoylputrescine → CO2 + NH3 + Putrescine in the cytosol. N-Carbamoylputrescine amidohydrolase (EC 3.5.1.53), no gene assigned.
- H2O + N-Acetylornithine → Acetate + Ornithine in the cytosol. N2-Acetyl-L-ornithine amidohydrolase (EC 3.5.1.14, 3.5.1.16), no gene assigned.
- H2O + Creatinine → Creatine in the cytosol. Creatinine amidohydrolase (EC 3.5.2.10), no gene assigned.
- H2O + H+ + Creatinine → NH3 + N-Methylhydantoin in the cytosol. Creatinine iminohydrolase (EC 3.5.4.21), no gene assigned.
- NAD + trans-4-Hydroxy-L-proline ⇌ NADH + H+ + 3-Hydroxy-L-1-pyrroline-5-carboxylate in the cytosol. trans-4-Hydroxy-L-proline:NAD+ 5-oxidoreductase (EC 1.5.1.2, 1.5.1.12), no gene assigned.
- NADP + trans-4-Hydroxy-L-proline ⇌ NADPH + H+ + 3-Hydroxy-L-1-pyrroline-5-carboxylate in the cytosol. trans-4-Hydroxy-L-proline:NADP+ 5-oxidoreductase (EC 1.5.1.2, 1.5.1.12), no gene assigned.
- trans-L-3-Hydroxyproline → H2O + 1-Pyrroline-2-carboxylate in the cytosol. trans-L-3-Hydroxyproline hydro-lyase (EC 4.2.1.77), no gene assigned.
- Carbamoylphosphate + N-Acetylornithine → Phosphate + 2 H+ + N-Acetyl-L-citrulline in the cytosol. carbamoyl-phosphate:N2-acetyl-L-ornithine carbamoyltransferase (EC 2.1.3.9), no gene assigned.